Selenoamino acid metabolism in Salmonella enterica subsp enterica serovar Enteritidis str CHS4
Subsystem of AGORA2 Salmonella enterica subsp enterica serovar Enteritidis str CHS4, a genome-scale metabolic model of Salmonella enterica subsp enterica serovar Enteritidis str CHS4, version 2.01. It holds 3 reactions and 4 genes.

reaction | equation | compartment | EC | gene rule | PMID
Se-Adenosylselenohomocysteine Hydrolase | H2O + Se-Adenosylselenohomocysteine => Adenosine + Selenohomocysteine | cytosol | 3.3.1.1 | WP_001007166.1 | -
Selenophosphate Synthase | ATP + H2O + Selenide => AMP + phosphate + Selenophosphate | cytosol | 2.7.9.3 | SEEECHS4_RS39890 or WP_000434523.1 | -
selenocysteine synthase | Selenophosphate + L-Seryl-tRNA(Sec) => H+ + phosphate + L-Selenocysteinyl-tRNA(Sec) | cytosol | 2.9.1.1 | WP_000933988.1 | -